Vitamin B1 (thiamine) biosynthesis in an organism or community that the file does not name
Subsystem of Aphid Buchnera Hamiltonella multi-compartment model (na423/Aphid_symbiosis), a genome-scale metabolic model of an organism or community that the file does not name. It holds 5 reactions and 10 genes.

- ATP + Thiamin monophosphate => ADP + Thiamine diphosphate in the buchnera. APBCBUC_TMPK (EC 2.7.4.16), encoded by BU460.
- ADP + H+ + Thiamin monophosphate <=> ATP + Thiamin in the aphid. APBCAPI_R02135 (EC 3.1.3.1), encoded by ACYPI001572 or ACYPI004083 or ACYPI006024 or ACYPI006455 or ACYPI007899 or ACYPI009772.
- ATP + Thiamin => AMP + H+ + Thiamine diphosphate in the aphid. APBCAPI_TMDPK (EC 2.7.6.2), encoded by ACYPI005399.
- ATP + Thiamin => ADP + H+ + Thiamin monophosphate in the hamiltonella. HAMIHAM_TMK (EC 2.7.1.89), encoded by PROKKA_01359.
- ATP + Thiamin monophosphate => ADP + Thiamine diphosphate in the hamiltonella. HAMIHAM_TMPK (EC 2.7.4.16), encoded by PROKKA_00166.